# Cardiolipin Biosynthesis CL(18:1(9Z)/20:4(5Z,8Z,11Z,14Z)/20:4(5Z,8Z,11Z,14Z)/22:5(7Z,10Z,13Z,16Z,19Z)) (SMP0079344, PW080360)

Organism: Bos taurus
Category: Metabolic

## Description
Cardiolipin (CL) is an important component of the inner mitochondrial membrane where it constitutes about 20% of the total lipid composition. It is essential for the optimal function of numerous enzymes that are involved in mitochondrial energy metabolism. (Wikipedia) Cardiolipin biosynthesis occurs mainly in the mitochondria, but there also exists an alternative synthesis route for CDP-diacylglycerol that takes place in the endoplasmic reticulum. This second route may supplement this pathway. All membrane-localized enzymes are coloured dark green in the image. First, dihydroxyacetone phosphate (or glycerone phosphate) from glycolysis is used by the cytosolic enzyme glycerol-3-phosphate dehydrogenase [NAD(+)] to synthesize sn-glycerol 3-phosphate. Second, the mitochondrial outer membrane enzyme glycerol-3-phosphate acyltransferase esterifies an acyl-group to the sn-1 position of sn-glycerol 3-phosphate to form 1-acyl-sn-glycerol 3-phosphate (lysophosphatidic acid or LPA). Third, the enzyme 1-acyl-sn-glycerol-3-phosphate acyltransferase converts LPA into phosphatidic acid (PA or 1,2-diacyl-sn-glycerol 3-phosphate) by esterifying an acyl-group to the sn-2 position of the glycerol backbone. PA is then transferred to the inner mitochondrial membrane to continue cardiolipin synthesis. Fourth, magnesium-dependent phosphatidate cytidylyltransferase catalyzes the conversion of PA into CDP-diacylglycerol. Fifth, CDP-diacylglycerol--glycerol-3-phosphate 3-phosphatidyltransferase synthesizes phosphatidylglycerophosphate (PGP). Sixth, phosphatidylglycerophosphatase and protein-tyrosine phosphatase dephosphorylates PGP to form phosphatidylglycerol (PG). Last, cardiolipin synthase catalyzes the synthesis of cardiolipin by transferring a phosphatidyl group from a second CDP-diacylglycerol to PG. It requires a divalent metal cation cofactor.

## Reactions and transport
1. NADH + Dihydroxyacetone phosphate + Hydrogen Ion => NAD + Glycerol 3-phosphate; catalysed by Glycerol-3-phosphate dehydrogenase [NAD(+)], cytoplasmic (GPD1)
2. Oleoyl-CoA + Glycerol 3-phosphate => Coenzyme A + LPA(18:1(9Z)/0:0); catalysed by Dihydroxyacetone phosphate acyltransferase (GNPAT)
3. LPA(18:1(9Z)/0:0) + Arachidonyl-CoA => PA(18:1(9Z)/20:4(5Z,8Z,11Z,14Z)) + Coenzyme A; catalysed by 1-acyl-sn-glycerol-3-phosphate acyltransferase delta (AGPAT4)
4. Transport: PA(18:1(9Z)/20:4(5Z,8Z,11Z,14Z)) [Mitochondrial Outer Membrane] => PA(18:1(9Z)/20:4(5Z,8Z,11Z,14Z)) [Mitochondrial Inner Membrane]
5. PA(18:1(9Z)/20:4(5Z,8Z,11Z,14Z)) + Cytidine triphosphate => CDP-DG(18:1(9Z)/20:4(5Z,8Z,11Z,14Z)) + Pyrophosphate; catalysed by Phosphatidate cytidylyltransferase 2 (CDS2); EC 2.7.7.41
6. CDP-DG(18:1(9Z)/20:4(5Z,8Z,11Z,14Z)) + Glycerol 3-phosphate => Cytidine monophosphate + PGP(18:1(9Z)/20:4(5Z,8Z,11Z,14Z)); catalysed by CDP-diacylglycerol--glycerol-3-phosphate 3-phosphatidyltransferase, mitochondrial (PGS1); EC 2.7.8.5
7. Water + PGP(18:1(9Z)/20:4(5Z,8Z,11Z,14Z)) => Phosphate + PG(18:1(9Z)/20:4(5Z,8Z,11Z,14Z)); catalysed by Protein tyrosine phosphatase, mitochondrial 1 (PTPMT1)
8. CDP-DG(20:4(5Z,8Z,11Z,14Z)/22:5(7Z,10Z,13Z,16Z,19Z)) + PG(18:1(9Z)/20:4(5Z,8Z,11Z,14Z)) => Cytidine monophosphate + CL(18:1(9Z)/20:4(5Z,8Z,11Z,14Z)/20:4(5Z,8Z,11Z,14Z)/22:5(7Z,10Z,13Z,16Z,19Z)); catalysed by CRLS1 protein (CRLS1)

## Linked pathways
Glycolysis via Dihydroxyacetone phosphate

## Proteins
Glycerol-3-phosphate dehydrogenase [NAD(+)], cytoplasmic (GPD1, Q5EA88); Phosphatidate cytidylyltransferase 2 (CDS2, A0JNC1); Dihydroxyacetone phosphate acyltransferase (GNPAT, A4IF87); CDP-diacylglycerol--glycerol-3-phosphate 3-phosphatidyltransferase, mitochondrial (PGS1, Q2KJ28); CRLS1 protein (CRLS1, A5PJS7); Protein tyrosine phosphatase, mitochondrial 1 (PTPMT1, Q2NKZ7); 1-acyl-sn-glycerol-3-phosphate acyltransferase delta (AGPAT4, Q5E9R2)

## Metabolites
Arachidonyl-CoA; CDP-DG(18:1(9Z)/20:4(5Z,8Z,11Z,14Z)); CDP-DG(20:4(5Z,8Z,11Z,14Z)/22:5(7Z,10Z,13Z,16Z,19Z)); CL(18:1(9Z)/20:4(5Z,8Z,11Z,14Z)/20:4(5Z,8Z,11Z,14Z)/22:5(7Z,10Z,13Z,16Z,19Z)); Coenzyme A; Cytidine monophosphate; Cytidine triphosphate; Dihydroxyacetone phosphate; Glycerol 3-phosphate; Hydrogen Ion; LPA(18:1(9Z)/0:0); NAD; NADH; Oleoyl-CoA; PA(18:1(9Z)/20:4(5Z,8Z,11Z,14Z)); PG(18:1(9Z)/20:4(5Z,8Z,11Z,14Z)); PGP(18:1(9Z)/20:4(5Z,8Z,11Z,14Z)); Phosphate; Pyrophosphate; Water